D-Glutamine and D-glutamate metabolism in Propionibacterium freudenreichii
Subsystem of 1744.0 (lanl/friendlyNets), a genome-scale metabolic model of Propionibacterium freudenreichii. It holds 3 reactions and 3 genes.
The model file names no subsystems; reactions are grouped by the subsystem or pathway that their identifiers have in BiGG, VMH, KEGG or MetaCyc, so a group may be only a fragment of its pathway.

reaction | equation | compartment | EC | gene rule | PMID
rxn02286_c0: UDP-N-acetylmuramate:L-alanine ligase (ADP-forming) | UDP-MurNAc + ATP + L-Alanine -> UDP-N-acetylmuramoyl-L-alanine + ADP + Phosphate + H+ | cytosol | 6.3.2.8 | WP_013161414.1 | -
rxn02008_c0: UDP-N-acetylmuramoyl-L-alanine:D-glutamate ligase(ADP-forming) | D-Glutamate + ATP + UDP-N-acetylmuramoyl-L-alanine -> ADP + Phosphate + H+ + UDP-N-acetylmuramoyl-L-alanyl-D-glutamate | cytosol | 6.3.2.9 | WP_036942427.1 | -
rxn00193_c0: glutamate racemase | L-Glutamate <-> D-Glutamate | cytosol | 5.1.1.3 | WP_013160674.1 | -

Genes: WP_013161414.1, WP_036942427.1, WP_013160674.1